One subsystem of Lactobacillus crispatus 125-2-CHN (Tjmoutinho/Lactobacillus), a genome-scale metabolic model of Lactobacillus crispatus: 8 reactions and 7 genes.
The model file names no subsystems; reactions are grouped by the subsystem or pathway that their identifiers have in BiGG, VMH, KEGG or MetaCyc, so a group may be only a fragment of its pathway.

reaction | equation | compartment | EC | gene rule | PMID
Succinate-semialdehyde:NADP+ oxidoreductase | H2O + NADP + 4-Oxobutanoate → NADPH + Succinate + 2 H+ | cytosol | 1.2.1.16, 1.2.1.79 | 575595_._3_._peg_._1411 | -
N-Acetyl-L-aspartate amidohydrolase | H2O + N-Acetyl-L-aspartate ⇌ Acetate + L-Aspartate | cytosol | 3.5.1.15 | 575595_._3_._peg_._395 | -
L-aspartate:L-glutamine amido-ligase (AMP-forming) | H2O + ATP + L-Aspartate + L-Glutamine → PPi + AMP + L-Glutamate + 2 H+ + L-Asparagine | cytosol | 6.3.5.4 | 575595_._3_._peg_._1875 | -
L-Glutamate:ammonia ligase (ADP-forming) | ATP + NH3 + L-Glutamate → ADP + Phosphate + L-Glutamine + H+ | cytosol | 6.3.1.2 | 575595_._3_._peg_._754 | -
L-Aspartate:2-oxoglutarate aminotransferase | 2-Oxoglutarate + L-Aspartate ⇌ L-Glutamate + Oxaloacetate | cytosol | 2.6.1.1 | 575595_._3_._peg_._731 | -
L-Aspartate:ammonia ligase (AMP-forming) | ATP + NH3 + L-Aspartate → PPi + AMP + 2 H+ + L-Asparagine | cytosol | 6.3.1.1, 6.3.5.4 | 575595_._3_._peg_._1123 | -
Succinate-semialdehyde:NAD+ oxidoreductase | H2O + NAD + 4-Oxobutanoate → NADH + Succinate + 2 H+ | cytosol | 1.2.1.16, 1.2.1.24 | 575595_._3_._peg_._1411 | -
Carbon-dioxide:ammonia ligase (ADP-forming,carbamate-phosphorylating) | H2O + 2 ATP + CO2 + NH3 ⇌ 2 ADP + Phosphate + 3 H+ + Carbamoylphosphate | cytosol | 6.3.4.16, 6.3.4.16- | 575595_._3_._peg_._1593 | -

Genes: 575595_._3_._peg_._1411, 575595_._3_._peg_._1875, 575595_._3_._peg_._395, 575595_._3_._peg_._1123, 575595_._3_._peg_._754, 575595_._3_._peg_._1593, 575595_._3_._peg_._731

Subsystem: Alanine, aspartate and glutamate metabolism